pyrimidine deoxyribonucleotide phosphorylation in an organism or community that the file does not name
Subsystem of output_orthofinder_from_UTI89 (PaulineGHG/aucomana), a genome-scale metabolic model of an organism or community that the file does not name. It holds 4 reactions and 4 genes.

reaction | equation | compartment | EC | gene rule | PMID
putative thymidylate kinase | ATP + dTMP -> ADP + dTDP | cytosol | - | (LF82_2273) or (LF82_2708) | -
nucleoside diphosphate kinase | dTDP + ATP -> dTTP + ADP | cytosol | - | LF82_1474 | -
cytidylate kinase | ATP + dCMP -> ADP + dCDP | cytosol | - | LF82_0323 | -
nucleoside diphosphate kinase | dCDP + ATP -> dCTP + ADP | cytosol | - | LF82_1474 | -

Genes: LF82_1474, LF82_2273, LF82_2708, LF82_0323